Fatty acid oxidation, peroxisome in Homo sapiens
Subsystem of Generic genome-scale metabolic model of Homo sapiens (vttresearch/Comp2GPR), a genome-scale metabolic model of Homo sapiens. It holds 17 reactions and 5 genes.
The model file names no subsystems; reactions are grouped by the subsystem or pathway that their identifiers have in BiGG, VMH, KEGG or MetaCyc, so a group may be only a fragment of its pathway.

1. Beta Oxidation of Long Chain Fatty Acid (MAR00800), EC 4.2.1.74
   5 CoA + 2 FAD + gamma-linolenoyl-CoA + 5 H2O + 5 NAD+ -> 5 acetyl-CoA + 2 FADH2 + 5 H+ + 5 NADH + octanoyl-CoA  (peroxisome)
   Genes: (ACAA1 and HSD17B4 and ACOX1) or (ACAA1 and EHHADH and ACOX1)
   MetaNetX MNXR99326

2. Beta Oxidation of Long Chain Fatty Acid (MAR00975), EC 4.2.1.74
   (15Z)-tetracosenoyl-CoA + 3 CoA + 3 FAD + 3 H2O + 3 NAD+ -> 3 acetyl-CoA + 3 FADH2 + 3 H+ + 3 NADH + oleoyl-CoA  (peroxisome)
   Genes: (ACAA1 and HSD17B4 and ACOX1) or (ACAA1 and EHHADH and ACOX1)
   MetaNetX MNXR99361

3. Beta Oxidation of Long Chain Fatty Acid (MAR00977), EC 4.2.1.74
   (9Z,12Z,15Z,18Z)-tetracosatetraenoyl-CoA + CoA + FAD + H2O + NAD+ -> (7Z,10Z,13Z,16Z)-docosatetraenoyl-CoA + acetyl-CoA + FADH2 + H+ + NADH  (peroxisome)
   Genes: (ACAA1 and HSD17B4 and ACOX1) or (ACAA1 and EHHADH and ACOX1)
   MetaNetX MNXR99363

4. Beta Oxidation of Long Chain Fatty Acid (MAR00952), EC 4.2.1.74
   (7Z,10Z,13Z,16Z)-docosatetraenoyl-CoA + CoA + FAD + H2O + NAD+ -> acetyl-CoA + arachidonyl-CoA + FADH2 + H+ + NADH  (peroxisome)
   Genes: (ACAA1 and HSD17B4 and ACOX1) or (ACAA1 and EHHADH and ACOX1)
   MetaNetX MNXR99349

5. Beta Oxidation of Long Chain Fatty Acid (MAR00978), EC 4.2.1.74
   (9Z,12Z,15Z,18Z,21Z)-tetracosapentaenoyl-CoA + CoA + FAD + H2O + NAD+ -> (7Z,10Z,13Z,16Z,19Z)-docosapentaenoyl-CoA + acetyl-CoA + FADH2 + H+ + NADH  (peroxisome)
   Genes: (ACAA1 and HSD17B4 and ACOX1) or (ACAA1 and EHHADH and ACOX1)
   MetaNetX MNXR99364

6. Beta Oxidation of Long Chain Fatty Acid (MAR00982), EC 4.2.1.74
   (6Z,9Z,12Z,15Z,18Z)-tetracosapentaenoyl-CoA + CoA + FAD + H2O + NAD+ -> (4Z,7Z,10Z,13Z,16Z)-docosapentaenoyl-CoA + acetyl-CoA + FADH2 + H+ + NADH  (peroxisome)
   Genes: (ACAA1 and HSD17B4 and ACOX1) or (ACAA1 and EHHADH and ACOX1)
   MetaNetX MNXR99365

7. Beta Oxidation of Long Chain Fatty Acid (MAR00968), EC 4.2.1.74
   (4Z,7Z,10Z,13Z,16Z)-docosapentaenoyl-CoA + CoA + FAD + H2O + NAD+ -> (5Z,8Z,11Z,14Z,17Z)-eicosapentaenoyl-CoA + acetyl-CoA + FADH2 + H+ + NADH  (peroxisome)
   Genes: (ACAA1 and HSD17B4 and ACOX1) or (ACAA1 and EHHADH and ACOX1)
   MetaNetX MNXR99352

8. Beta Oxidation of Long Chain Fatty Acid (MAR00927), EC 4.2.1.74
   (5Z,8Z,11Z,14Z,17Z)-eicosapentaenoyl-CoA + CoA + H2O + NAD+ -> (6Z,9Z,12Z,15Z)-octadecatetraenoyl-CoA + acetyl-CoA + H+ + NADH  (peroxisome)
   Genes: (ACAA1 and EHHADH and ACOX1) or (ACAA1 and HSD17B4 and ACOX1)
   MetaNetX MNXR99344

9. Beta Oxidation of Long Chain Fatty Acid (MAR00833), EC 4.2.1.74
   (6Z,9Z,12Z,15Z)-octadecatetraenoyl-CoA + 5 CoA + FAD + 5 H2O + 5 NAD+ -> 5 acetyl-CoA + FADH2 + 5 H+ + 5 NADH + octanoyl-CoA  (peroxisome)
   Genes: (ACAA1 and HSD17B4 and ACOX1) or (ACAA1 and EHHADH and ACOX1)
   MetaNetX MNXR99330

10. Beta Oxidation of Long Chain Fatty Acid (MAR01001), EC 4.2.1.74
   (6Z,9Z,12Z,15Z,18Z,21Z)-tetracosahexaenoyl-CoA + CoA + FAD + H2O + NAD+ -> (4Z,7Z,10Z,13Z,16Z,19Z)-docosahexaenoyl-CoA + acetyl-CoA + FADH2 + H+ + NADH  (peroxisome)
   Genes: (ACAA1 and HSD17B4 and ACOX1) or (ACAA1 and EHHADH and ACOX1)
   MetaNetX MNXR99366

11. Beta Oxidation of Long Chain Fatty Acid (MAR00972), EC 4.2.1.74
   (4Z,7Z,10Z,13Z,16Z,19Z)-docosahexaenoyl-CoA + CoA + H2O + NAD+ -> (5Z,8Z,11Z,14Z,17Z)-eicosapentaenoyl-CoA + acetyl-CoA + H+ + NADH  (peroxisome)
   Genes: (ACAA1 and HSD17B4 and ACOX1) or (ACAA1 and EHHADH and ACOX1)
   MetaNetX MNXR99356

12. Beta Oxidation of Long Chain Fatty Acid (MAR01005), EC 4.2.1.74
   CoA + FAD + H2O + hexacosanoyl-CoA + NAD+ -> acetyl-CoA + FADH2 + H+ + NADH + tetracosanoyl-CoA  (peroxisome)
   Genes: (ACAA1 and HSD17B4 and ACOX1) or (ACAA1 and EHHADH and ACOX1)
   MetaNetX MNXR99367

13. Beta Oxidation of Long Chain Fatty Acid (MAR00974), EC 4.2.1.74
   2 CoA + 2 FAD + 2 H2O + 2 NAD+ + tetracosanoyl-CoA -> 2 acetyl-CoA + eicosanoyl-CoA + 2 FADH2 + 2 H+ + 2 NADH  (peroxisome)
   Genes: (ACAA1 and HSD17B4 and ACOX1) or (ACAA1 and EHHADH and ACOX1)
   MetaNetX MNXR99359

14. Beta Oxidation of Long Chain Fatty Acid (MAR00872), EC 4.2.1.74
   CoA + eicosanoyl-CoA + FAD + H2O + NAD+ -> acetyl-CoA + FADH2 + H+ + NADH + stearoyl-CoA  (peroxisome)
   Genes: (ACAA1 and HSD17B4 and ACOX1) or (ACAA1 and EHHADH and ACOX1)
   MetaNetX MNXR99336

15. Beta Oxidation of Long Chain Fatty Acid (MAR00777), EC 2.3.1.16
   CoA + FAD + H2O + NAD+ + stearoyl-CoA -> acetyl-CoA + FADH2 + H+ + NADH + palmitoyl-CoA  (peroxisome)
   Genes: (ACAA1 and HSD17B4 and ACOX1) or (ACAA1 and EHHADH and ACOX1)
   MetaNetX MNXR99313

16. Beta Oxidation of Long Chain Fatty Acid (MAR00759), EC 4.2.1.74
   4 CoA + 4 FAD + 4 H2O + 4 NAD+ + palmitoyl-CoA -> 4 acetyl-CoA + 4 FADH2 + 4 H+ + 4 NADH + octanoyl-CoA  (peroxisome)
   Genes: (ACAA1 and HSD17B4 and ACOX1) or (ACAA1 and EHHADH and ACOX1)
   MetaNetX MNXR99297

17. Peroxisomal Lumped Long Chain Fatty Acid Oxidation (MAR01600), EC 3.1.4.17
   3 CoA + 2 FAD + 3 H2O + 3 NAD+ + pristanoyl-CoA -> acetyl-CoA + 2 FADH2 + 5 H+ + 3 NADH + 2 propanoyl-CoA + 4,8-dimethylnonanoyl-CoA  (peroxisome)
   Genes: ACAA1 and ACOX3 and EHHADH and HSD17B4
   Evidence: PMID 11591435, 12814641, 15599942, 1679347, 7487879, 8188243
   MetaNetX MNXR102497

Genes: ACAA1, HSD17B4, ACOX1, EHHADH, ACOX3